# Cardiolipin Biosynthesis CL(12:0/16:0/16:1(11Z)/24:1(11Z)) (SMP0006387, PW007185)

Organism: Saccharomyces cerevisiae
Category: Metabolite Pathway / Metabolic

## Steps
1. Hydrogen Ion + Glycerone phosphate + NADPH => NADP + Glycerol 3-phosphate
2. (2E)-Hexadecenoyl-CoA + Glycerol 3-phosphate => Coenzyme A + 1-palmitoylglycerol 3-phosphate; catalyst: Glycerol-3-phosphate O-acyltransferase (GPT2, SCT1)
3. Palmityl-CoA + 1-palmitoylglycerol 3-phosphate => Coenzyme A + PA(12:0/16:0); catalyst: oleoyl-CoA: lysophosphatidate acyltransferase (LOA1, ALE1, TGL4, SLC1, TGL5)
4. Transport: PA(12:0/16:0) [Mitochondrial Outer Membrane] => PA(12:0/16:0) [Inner Membrane]; transporter: Ups1/Mdm35p heterodimer (UPS1, MDM35)
5. Transport: PA(12:0/16:0) [Endoplasmic Reticulum] => PA(12:0/16:0) [Mitochondrial Outer Membrane]; transporter: ERMES COMPLEX (MMM1, MDM12, MDM10, MDM34)
6. PA(12:0/16:0) + Cytidine triphosphate + Hydrogen Ion => CDP-DG(12:0/16:0) + Pyrophosphate; catalyst: Phosphatidate cytidylyltransferase (CDS1, TAM41); EC 2.7.7.41
7. CDP-DG(12:0/16:0) + Glycerol 3-phosphate => Cytidine monophosphate + PGP(16:0/16:0) + Hydrogen Ion; catalyst: CDP-diacylglycerol--glycerol-3-phosphate 3-phosphatidyltransferase (PGS1); EC 2.7.8.5
8. Water + PGP(16:0/16:0) => PG(16:0/16:0) + Phosphate; catalyst: Phosphatidylglycerophosphatase GEP4, mitochondrial (GEP4); EC 3.1.3.27
9. PG(16:0/16:0) + CDP-DG(16:1(11Z)/24:1(11Z)) => Cytidine monophosphate + CL(12:0/16:0/16:1(11Z)/24:1(11Z)) + Hydrogen Ion; catalyst: Cardiolipin synthase (CMP-forming) (CRD1); EC 2.7.8.41
10. CL(12:0/16:0/16:1(11Z)/24:1(11Z)) => CL(12:0/16:0/16:1(11Z)/24:1(11Z)) (the change is not specified)
11. CL(12:0/16:0/16:1(11Z)/24:1(11Z)) => 1-MLCL(0:0/16:0/16:0/16:0); catalyst: lipase Cldp1 (CENPK1137D_3078)
12. 1-MLCL(0:0/16:0/16:0/16:0) => 2-MLCL(16:0/16:0/16:0/0:0)
13. 2-MLCL(16:0/16:0/16:0/0:0) => 2-MLCL(16:0/16:0/16:0/0:0) (the change is not specified)
14. 2-MLCL(16:0/16:0/16:0/0:0) => CL(12:0/16:0/16:1(11Z)/24:1(11Z)); catalyst: transacylase Taz1p (CENPK1137D_1833)

## Proteins
Glycerol-3-phosphate O-acyltransferase 2 (GPT2, P36148); Glycerol-3-phosphate O-acyltransferase 1 (SCT1, P32784); acyl-CoA:lyso-phospholipid acyltransferase (ALE1, Q08548); Probable 1-acyl-sn-glycerol-3-phosphate acyltransferase (SLC1, P33333); Lipase 4 (TGL4, P36165); Lysophosphatidic acid:oleoyl-CoA acyltransferase 1 (LOA1, Q06508); Lipase 5 (TGL5, Q12043); CDP-diacylglycerol--glycerol-3-phosphate 3-phosphatidyltransferase (PGS1, P25578); Phosphatidate cytidylyltransferase, mitochondrial (TAM41, P53230); Phosphatidylglycerophosphatase GEP4, mitochondrial (GEP4, P38812); Protein UPS1, mitochondrial (UPS1, Q05776); Mitochondrial distribution and morphology protein 34 (MDM34, P53083); Phosphatidate cytidylyltransferase (CDS1, P38221); Mitochondrial distribution and morphology protein 35 (MDM35, O60200); Maintenance of mitochondrial morphology protein 1 (MMM1, P41800); Mitochondrial distribution and morphology protein 10 (MDM10, P18409); Mitochondrial distribution and morphology protein 12 (MDM12, Q92328); Cardiolipin synthase (CMP-forming) (CRD1, Q07560); lipase Cldp1 (CENPK1137D_3078, N1P9W4); transacylase Taz1p (CENPK1137D_1833, N1NWI7)

## Metabolites
(2E)-Hexadecenoyl-CoA; 1-MLCL(0:0/16:0/16:0/16:0); 1-palmitoylglycerol 3-phosphate; 2-MLCL(16:0/16:0/16:0/0:0); CDP-DG(12:0/16:0); CDP-DG(16:1(11Z)/24:1(11Z)); CL(12:0/16:0/16:1(11Z)/24:1(11Z)); Coenzyme A; Cytidine monophosphate; Cytidine triphosphate; Glycerol 3-phosphate; Glycerone phosphate; Hydrogen Ion; NADP; NADPH; PA(12:0/16:0); PG(16:0/16:0); PGP(16:0/16:0); Palmityl-CoA; Phosphate; Pyrophosphate; Water

## Summary
The biosynthesis of cardiolipin (CL) begins in the endoplasmic reticulum. Glycerone phosphate interacts with an NADPH resulting in the release of NADP and glycerol 3-phosphate. Glycerol 3-phosphate reacts with glycerol-3-phosphate O-acyltransferase resulting in the release of 1-acyl-sn-glycerol 3-phosphate (lysophosphatidic acid or LysoPA). The resulting compound reacts with an acyl-CoA via lysophosphatidate acyltransferase, resulting in the release of a phosphatidic acid (PA or 1,2-diacyl-sn-glycerol 3-phosphate). Phosphatidic acid is transported to the mitochondrial outer membrane. Once in, it gets transported into the mitochondrial inner membrane. The phosphatidic acid reacts with cytidine triphosphate through a phosphatidate cytidyltransferase resulting in the release of a CDP-diacylglycerol (CDP-DG). The resulting compound reacts with a glycerol 3-phosphate through a CDP-diacylglycerol-glycerol-3-phosphate 3-phosphatidyltransferase resulting in the release of cytidine monophosphate and phosphatidylglycerophosphate (PGP). PGP reacts with phosphatidylglycerophosphatase GEP4 resulting in the release of phosphatidylglycerol (PG). PG reacts with a CDP-DG through a cardiolipin synthase resulting in the release of CL and cytidine monophosphate. Cardiolipin remodelling begins with the removal of an acyl chain to form 1-monolysocardiolipin (1-MLCL) via the lipase Cld1p. This is followed by the enzyme Taz1p transferring an acyl chain from a phospholipid (e.g. phosphatidylcholine) to reform cardiolipin.

## References
PMID 8196651, PMID 7961476, PMID 15210723, PMID 7476212, PMID 8789261, PMID 9169874, PMID 11544256, PMID 8196765, PMID 24374639, PMID 7608137, PMID 1332308, PMID 8972579, PMID 8203164